# Cardiolipin Biosynthesis CL(13:0/i-22:0/25:0/25:0) (SMP0626055)

Organism: Rattus norvegicus
Category: Metabolite Pathway / Metabolic
Propagated by homology from SMP0198751

## Description
Cardiolipin (CL) is an important component of the inner mitochondrial membrane where it constitutes about 20% of the total lipid composition. It is essential for the optimal function of numerous enzymes that are involved in mitochondrial energy metabolism (Wikipedia). Cardiolipin biosynthesis occurs mainly in the mitochondria, but there also exists an alternative synthesis route for CDP-diacylglycerol that takes place in the endoplasmic reticulum. This second route may supplement this pathway. All membrane-localized enzymes are coloured dark green in the image. First, dihydroxyacetone phosphate (or glycerone phosphate) from glycolysis is used by the cytosolic enzyme glycerol-3-phosphate dehydrogenase [NAD(+)] to synthesize sn-glycerol 3-phosphate. Second, the mitochondrial outer membrane enzyme glycerol-3-phosphate acyltransferase esterifies an acyl-group to the sn-1 position of sn-glycerol 3-phosphate to form 1-acyl-sn-glycerol 3-phosphate (lysophosphatidic acid or LPA). Third, the enzyme 1-acyl-sn-glycerol-3-phosphate acyltransferase converts LPA into phosphatidic acid (PA or 1,2-diacyl-sn-glycerol 3-phosphate) by esterifying an acyl-group to the sn-2 position of the glycerol backbone. PA is then transferred to the inner mitochondrial membrane to continue cardiolipin synthesis. Fourth, magnesium-dependent phosphatidate cytidylyltransferase catalyzes the conversion of PA into CDP-diacylglycerol. Fifth, CDP-diacylglycerol--glycerol-3-phosphate 3-phosphatidyltransferase synthesizes phosphatidylglycerophosphate (PGP). Sixth, phosphatidylglycerophosphatase and protein-tyrosine phosphatase dephosphorylates PGP to form phosphatidylglycerol (PG). Last, cardiolipin synthase catalyzes the synthesis of cardiolipin by transferring a phosphatidyl group from a second CDP-diacylglycerol to PG. It requires a divalent metal cation cofactor.

## References
PMID 15057822, PMID 22673903, PMID 15489334, PMID 15632090